Metabolic pathways - Sinorhizobium americanum (part 6 of 10)
KEGG pathway same01100
Organism: Sinorhizobium americanum (Prokaryotes > Bacteria > Alphaproteobacteria > Sinorhizobium)
Projected from a reference pathway through KEGG orthologs, so not all of it need apply to this organism.

CMP-KDO biosynthesis, ribulose-5P => CMP-KDO (module M00063, partly present):
1. D-Ribulose 5-phosphate <=> D-Arabinose 5-phosphate. D-Arabinose 5-phosphate <=> D-Ribulose 5-phosphate (R01530, EC 5.3.1.13). Catalysed by arabinose-5-phosphate isomerase: SAMCFNEI73_Ch0564.
2. D-Arabinose 5-phosphate <=> 3-Deoxy-D-manno-octulosonate 8-phosphate. 3-Deoxy-D-manno-octulosonate 8-phosphate + Orthophosphate <=> Phosphoenolpyruvate + D-Arabinose 5-phosphate + H2O (R03254, EC 2.5.1.55). Catalysed by 2-dehydro-3-deoxyphosphooctonate aldolase (KDO 8-P synthase): kdsA (SAMCFNEI73_Ch1571).
3. 3-Deoxy-D-manno-octulosonate 8-phosphate <=> 3-Deoxy-D-manno-octulosonate. Reaction R03350. No gene is listed for this step.
4. 3-Deoxy-D-manno-octulosonate <=> CMP-3-deoxy-D-manno-octulosonate. CTP + 3-Deoxy-D-manno-octulosonate <=> Diphosphate + CMP-3-deoxy-D-manno-octulosonate (R03351, EC 2.7.7.38). Catalysed by 3-deoxy-manno-octulosonate cytidylyltransferase (CMP-KDO synthetase): kdsB (SAMCFNEI73_Ch0144).

Isoleucine biosynthesis, pyruvate => 2-oxobutanoate (module M00535, partly present):
1. Pyruvate <=> (R)-2-Methylmalate. Reaction R07399. No gene is listed for this step.
2. (R)-2-Methylmalate <=> 2-Methylmaleate. (R)-2-Methylmalate <=> 2-Methylmaleate + H2O (R03896, EC 4.2.1.35). Catalysed by 3-isopropylmalate/(R)-2-methylmalate dehydratase large subunit: leuC; 3-isopropylmalate/(R)-2-methylmalate dehydratase small subunit: leuD.
3. 2-Methylmaleate <=> D-erythro-3-Methylmalate. 2-Methylmaleate + H2O <=> D-erythro-3-Methylmalate (R03898, EC 4.2.1.35). Catalysed by 3-isopropylmalate/(R)-2-methylmalate dehydratase large subunit: leuC; 3-isopropylmalate/(R)-2-methylmalate dehydratase small subunit: leuD.
4. D-erythro-3-Methylmalate <=> 2-Oxobutanoate. 2-Oxobutanoate + CO2 + NADH + H+ <=> D-erythro-3-Methylmalate + NAD+ (R00994, EC 1.1.1.85). Catalysed by 3-isopropylmalate dehydrogenase: leuB, SAMCFNEI73_pC0323.

Hydroxyproline degradation, trans-4-hydroxy-L-proline => 2-oxoglutarate (module M00948, partly present):
1. Hydroxyproline <=> cis-4-Hydroxy-D-proline (R03296, EC 5.1.1.8). Catalysed by 4-hydroxyproline epimerase: SAMCFNEI73_Ch3106.
2. cis-4-Hydroxy-D-proline <=> 1-Pyrroline-4-hydroxy-2-carboxylate. Reaction R11428. No gene is listed for this step.
3. 1-Pyrroline-4-hydroxy-2-carboxylate <=> 2,5-Dioxopentanoate. 1-Pyrroline-4-hydroxy-2-carboxylate + H2O <=> 2,5-Dioxopentanoate + Ammonia (R02280, EC 3.5.4.22). Catalysed by 1-pyrroline-4-hydroxy-2-carboxylate deaminase: dapA (SAMCFNEI73_Ch1603).
4. 2,5-Dioxopentanoate <=> 2-Oxoglutarate. 2,5-Dioxopentanoate + NADP+ + H2O <=> 2-Oxoglutarate + NADPH + H+ (R00264, EC 1.2.1.3). Catalysed by aldehyde dehydrogenase (NAD+): ald (SAMCFNEI73_Ch2874), dhaS (SAMCFNEI73_pC0646), dhaS (SAMCFNEI73_pC0899).

Thiamine salvage pathway, HMP/HET => TMP (module M00899, partly present):
1. 5-(2-Hydroxyethyl)-4-methylthiazole <=> 4-Methyl-5-(2-phosphooxyethyl)thiazole. Reaction R04448. No gene is listed for this step.
2. New starting compound: 4-Amino-5-hydroxymethyl-2-methylpyrimidine <=> 4-Amino-2-methyl-5-(phosphooxymethyl)pyrimidine. ATP + 4-Amino-5-hydroxymethyl-2-methylpyrimidine <=> ADP + 4-Amino-2-methyl-5-(phosphooxymethyl)pyrimidine (R03471, EC 2.7.1.49). Catalysed by hydroxymethylpyrimidine/phosphomethylpyrimidine kinase: thiD.
3. 4-Amino-2-methyl-5-(phosphooxymethyl)pyrimidine <=> 4-Amino-5-hydroxymethyl-2-methylpyrimidine diphosphate. Reaction R04509 (thiD), as in step 7 of module M00895.
4. 4-Amino-5-hydroxymethyl-2-methylpyrimidine diphosphate + 4-Methyl-5-(2-phosphooxyethyl)thiazole <=> Thiamin monophosphate. 4-Amino-5-hydroxymethyl-2-methylpyrimidine diphosphate + 4-Methyl-5-(2-phosphooxyethyl)thiazole <=> Diphosphate + Thiamin monophosphate (R03223, EC 2.5.1.3). Catalysed by thiamine-phosphate pyrophosphorylase: thiE.

CDP-Tyv biosynthesis, Glc-1P => CDP-Par => CDP-Tyv (module M01029, partly present):
1. D-Glucose 1-phosphate <=> CDP-glucose. CTP + D-Glucose 1-phosphate <=> Diphosphate + CDP-glucose (R00956, EC 2.7.7.33). Catalysed by glucose-1-phosphate cytidylyltransferase: rfbF (SAMCFNEI73_Ch2770).
2. CDP-glucose <=> CDP-4-dehydro-6-deoxy-D-glucose. CDP-glucose <=> CDP-4-dehydro-6-deoxy-D-glucose + H2O (R02426, EC 4.2.1.45). Catalysed by CDP-glucose 4,6-dehydratase: rfbG (SAMCFNEI73_Ch2771).
3. CDP-4-dehydro-6-deoxy-D-glucose <=> CDP-4-dehydro-3,6-dideoxy-D-glucose. Reaction R03391 or R03392. No gene is listed for this step.
4. CDP-4-dehydro-3,6-dideoxy-D-glucose <=> CDP-3,6-dideoxy-D-glucose. Reaction R04265. No gene is listed for this step.
5. CDP-3,6-dideoxy-D-glucose <=> CDP-3,6-dideoxy-D-mannose (R04266, EC 5.1.3.10). Catalysed by CDP-paratose 2-epimerase: rfbE (SAMCFNEI73_Ch3083).

UDP-MurNAc biosynthesis, anhMurNAc => UDP-MurNAc (module M00996, partly present):
1. 1,6-Anhydro-N-acetyl-beta-muramate <=> N-Acetylmuramic acid 6-phosphate. ATP + 1,6-Anhydro-N-acetyl-beta-muramate + H2O <=> ADP + N-Acetylmuramic acid 6-phosphate (R12755, EC 2.7.1.170). Catalysed by anhydro-N-acetylmuramic acid kinase: anmK (SAMCFNEI73_Ch1923).
2. N-Acetylmuramic acid 6-phosphate <=> N-Acetylmuramate. Reaction R11785. No gene is listed for this step.
3. N-Acetylmuramate <=> N-Acetylmuramic acid alpha-1-phosphate. N-Acetylmuramate + ATP <=> N-Acetylmuramic acid alpha-1-phosphate + ADP (R11024, EC 2.7.1.221). Catalysed by N-acetylmuramate 1-kinase: SAMCFNEI73_Ch0038.
4. N-Acetylmuramic acid alpha-1-phosphate <=> UDP-N-acetylmuramate. N-Acetylmuramic acid alpha-1-phosphate + UTP <=> UDP-N-acetylmuramate + Diphosphate (R11025, EC 2.7.7.99). Catalysed by N-acetyl-alpha-D-muramate 1-phosphate uridylyltransferase: SAMCFNEI73_Ch0037.

C10-C20 isoprenoid biosynthesis, bacteria (module M00364, partly present):
1. Dimethylallyl diphosphate + Isopentenyl diphosphate <=> Geranyl diphosphate. Dimethylallyl diphosphate + Isopentenyl diphosphate <=> Diphosphate + Geranyl diphosphate (R01658, EC 2.5.1.1). Catalysed by farnesyl diphosphate synthase: ispA (SAMCFNEI73_Ch3651), ispA (SAMCFNEI73_pB0336).
2. Geranyl diphosphate + Isopentenyl diphosphate <=> trans,trans-Farnesyl diphosphate. Geranyl diphosphate + Isopentenyl diphosphate <=> Diphosphate + trans,trans-Farnesyl diphosphate (R02003, EC 2.5.1.10). Catalysed by farnesyl diphosphate synthase: ispA.
3. trans,trans-Farnesyl diphosphate + Isopentenyl diphosphate <=> Geranylgeranyl diphosphate. Reaction R02061. No gene is listed for this step.

Glycogen degradation, glycogen => glucose-6P (module M00855, partly present):
1. Starch <=> D-Glucose 1-phosphate. Starch + Orthophosphate <=> Amylose + D-Glucose 1-phosphate (R02111, EC 2.4.1.1). Catalysed by glycogen phosphorylase: glgP (SAMCFNEI73_Ch3268); glycogen debranching enzyme: glgX (SAMCFNEI73_Ch3273).
2. D-Glucose 1-phosphate <=> D-Glucose 6-phosphate (R08639, EC 5.4.2.2). Catalysed by phosphoglucomutase: pgm; phosphomannomutase / phosphoglucomutase: algC.

GDP-Man biosynthesis, Fru-6P => GDP-Man (module M01000, partly present):
1. D-Fructose 6-phosphate <=> D-Mannose 6-phosphate. D-Mannose 6-phosphate <=> D-Fructose 6-phosphate (R00772, EC 5.3.1.8). Catalysed by mannose-6-phosphate isomerase: pmi (SAMCFNEI73_Ch3402).
2. D-Mannose 6-phosphate <=> D-Mannose 1-phosphate (R01818, EC 5.4.2.8). Catalysed by phosphomannomutase / phosphoglucomutase: algC.
3. D-Mannose 1-phosphate <=> GDP-mannose. Reaction R00885. No gene is listed for this step.

Further reactions:
- 3-Hydroxypropionyl-CoA <=> Propenoyl-CoA. 3-Hydroxypropionyl-CoA <=> Propenoyl-CoA + H2O (R03045, EC 4.2.1.17). Catalysed by enoyl-CoA hydratase: fadB; 3-hydroxyacyl-CoA dehydrogenase / enoyl-CoA hydratase / 3-hydroxybutyryl-CoA epimerase: fadB.
- (3S)-Citramalyl-CoA <=> Acetyl-CoA + Pyruvate (R00237, EC 4.1.3.25). Catalysed by malyl-CoA/(S)-citramalyl-CoA lyase: mcl.
- Catechol <=> 2-Hydroxymuconate semialdehyde. Catechol + Oxygen <=> 2-Hydroxymuconate semialdehyde (R00816, EC 1.13.11.2). Catalysed by catechol 2,3-dioxygenase: catE (SAMCFNEI73_Ch1058).
- 2-Hydroxymuconate <=> gamma-Oxalocrotonate (R03966, EC 5.3.2.6). Catalysed by 4-oxalocrotonate tautomerase: SAMCFNEI73_Ch0739, SAMCFNEI73_Ch2205.
- 2-Hydroxymuconate semialdehyde <=> 2-Hydroxy-2,4-pentadienoate. 2-Hydroxy-2,4-pentadienoate + Formate <=> 2-Hydroxymuconate semialdehyde + H2O (R02604, EC 3.7.1.9). Catalysed by 2-hydroxymuconate-semialdehyde hydrolase: SAMCFNEI73_pB0463.
- 4-Methylcatechol <=> 2-Hydroxy-5-methyl-cis,cis-muconic semialdehyde. 4-Methylcatechol + Oxygen <=> 2-Hydroxy-5-methyl-cis,cis-muconic semialdehyde (R05295, EC 1.13.11.2). Catalysed by catechol 2,3-dioxygenase: catE.
- 2-Hydroxy-5-methyl-cis,cis-muconate <=> 2-Oxo-5-methyl-cis-muconate (R05389, EC 5.3.2.6). Catalysed by 4-oxalocrotonate tautomerase: SAMCFNEI73_Ch0739, SAMCFNEI73_Ch2205.
- 2-Hydroxy-5-methyl-cis,cis-muconic semialdehyde <=> 2-Hydroxy-cis-hex-2,4-dienoate. 2-Hydroxy-5-methyl-cis,cis-muconic semialdehyde + H2O <=> Formate + 2-Hydroxy-cis-hex-2,4-dienoate (R05865, EC 3.7.1.9). Catalysed by 2-hydroxymuconate-semialdehyde hydrolase: SAMCFNEI73_pB0463.
- Pyruvate <=> Oxaloacetate. ATP + Pyruvate + HCO3- <=> ADP + Orthophosphate + Oxaloacetate (R00344, EC 6.4.1.1). Catalysed by pyruvate carboxylase: pyc (SAMCFNEI73_Ch3661), pyc (SAMCFNEI73_pB0457).
- 2-Oxoglutarate + Acetyl-CoA <=> (R)-2-Hydroxybutane-1,2,4-tricarboxylate. Acetyl-CoA + H2O + 2-Oxoglutarate <=> (R)-2-Hydroxybutane-1,2,4-tricarboxylate + CoA (R00271, EC 2.3.3.14). Catalysed by homocitrate synthase NifV: nifV (SAMCFNEI73_pB0094).
- 2-Oxoglutarate <=> L-Glutamate. L-Glutamate + NADP+ + H2O <=> 2-Oxoglutarate + Ammonia + NADPH + H+ (R00248, EC 1.4.1.13). Catalysed by glutamate synthase (NADPH) large chain: gltB (SAMCFNEI73_Ch3243); glutamate synthase (NADPH) small chain: gltB (SAMCFNEI73_Ch3242).
- 5'-Methylthioadenosine <=> 5-Methylthio-D-ribose. 5'-Methylthioadenosine + H2O <=> Adenine + 5-Methylthio-D-ribose (R01401, EC 3.2.2.9). Catalysed by adenosylhomocysteine nucleosidase: SAMCFNEI73_Ch0308.
- 5'-Methylthioadenosine <=> S-Methyl-5-thio-D-ribose 1-phosphate. 5'-Methylthioadenosine + Orthophosphate <=> Adenine + S-Methyl-5-thio-D-ribose 1-phosphate (R01402, EC 2.4.2.28). Catalysed by purine-nucleoside/S-methyl-5'-thioadenosine phosphorylase / adenosine deaminase: SAMCFNEI73_Ch2642.
- 4-Methylthio-2-oxobutanoic acid <=> L-Methionine. 4-Methylthio-2-oxobutanoic acid + L-Glutamate <=> L-Methionine + 2-Oxoglutarate (R07396, EC 2.6.1.57). Catalysed by aromatic-amino-acid transaminase: tatA.
- Geranylgeranyl diphosphate <=> Prephytoene diphosphate. 2 Geranylgeranyl diphosphate <=> Diphosphate + Prephytoene diphosphate (R02065, EC 2.5.1.32). Catalysed by 15-cis-phytoene synthase: SAMCFNEI73_Ch1675.
- Prephytoene diphosphate <=> 15-cis-Phytoene. Prephytoene diphosphate <=> Diphosphate + 15-cis-Phytoene (R04218, EC 2.5.1.32). Catalysed by 15-cis-phytoene synthase: SAMCFNEI73_Ch1675.
- Phosphoenolpyruvate <=> Pyruvate. ATP + Pyruvate <=> ADP + Phosphoenolpyruvate (R00200, EC 2.7.1.40). Catalysed by pyruvate kinase: pyk (SAMCFNEI73_Ch3211).
- (5S,6S)-6-Amino-5-hydroxycyclohexa-1,3-diene-1-carboxylate <=> (1R,6S)-6-Amino-5-oxocyclohex-2-ene-1-carboxylate (R09707, EC 5.3.3.17). Catalysed by trans-2,3-dihydro-3-hydroxyanthranilate isomerase: SAMCFNEI73_Ch2307, SAMCFNEI73_Ch3184.
- 5-Oxopentanoate <=> Glutarate. 5-Oxopentanoate + NAD+ + H2O <=> Glutarate + NADH + H+ (R02401, EC 1.2.1.20). Catalysed by succinate-semialdehyde dehydrogenase / glutarate-semialdehyde dehydrogenase: gabD, SAMCFNEI73_pC0332.
- Glutarate <=> Glutaryl-CoA. Glutarate + Succinyl-CoA <=> Glutaryl-CoA + Succinate (R13035, EC 2.8.3.-). Catalysed by glutaryl-CoA transferase: caiB (SAMCFNEI73_pC0947).
- Glutaryl-CoA <=> Crotonoyl-CoA. Glutaryl-CoA + Electron-transferring flavoprotein <=> Crotonoyl-CoA + Reduced electron-transferring flavoprotein + CO2 (R02488, EC 1.3.8.6). Catalysed by glutaryl-CoA dehydrogenase: mmgC (SAMCFNEI73_pC0946).
- D-Lysine <=> 6-Amino-2-oxohexanoate (R13034). Catalysed by D-lysine oxidase: dadA (SAMCFNEI73_Ch0776).
- L-Pipecolate <=> (S)-2,3,4,5-Tetrahydropyridine-2-carboxylate. (S)-2,3,4,5-Tetrahydropyridine-2-carboxylate <=> L-Pipecolate (R08414). Catalysed by L-pipecolate oxidase: ordL (SAMCFNEI73_Ch2497).
- L-2-Aminoadipate 6-semialdehyde <=> L-2-Aminoadipate (R13037). Catalysed by L-aminoadipate-semialdehyde dehydrogenase: gabD (SAMCFNEI73_Ch3672).
- 2-Oxoadipate <=> (R)-2-Hydroxyglutarate. 2-Oxoadipate + Oxygen <=> (R)-2-Hydroxyglutarate + CO2 (R13011, EC 1.13.11.93). Catalysed by 2-oxoadipate dioxygenase/decarboxylase: SAMCFNEI73_Ch3670.
- D-Ribulose 1-phosphate <=> Glycerone phosphate. D-Ribulose 1-phosphate <=> Glycerone phosphate + Glycolaldehyde (R12696, EC 4.1.2.17). Catalysed by L-fuculose-phosphate aldolase: fucA (SAMCFNEI73_pC0751).
- Demethylmenaquinol <=> Menaquinol. Demethylmenaquinol + S-Adenosyl-L-methionine <=> Menaquinol + S-Adenosyl-L-homocysteine (R09736, EC 2.1.1.163). Catalysed by demethylmenaquinone methyltransferase / 2-methoxy-6-polyprenyl-1,4-benzoquinol methylase: ubiE.
- D-Xylulose <=> D-Xylulose 5-phosphate. ATP + D-Xylulose <=> ADP + D-Xylulose 5-phosphate (R01639, EC 2.7.1.17). Catalysed by xylulokinase: xylB (SAMCFNEI73_Ch3324).
- trans-Cinnamate <=> cis-3-(3-Carboxyethenyl)-3,5-cyclohexadiene-1,2-diol. trans-Cinnamate + Oxygen + NADH + H+ <=> cis-3-(3-Carboxyethenyl)-3,5-cyclohexadiene-1,2-diol + NAD+ (R06783, EC 1.14.12.19). Catalysed by 3-phenylpropionate/trans-cinnamate dioxygenase ferredoxin reductase component: thcD (SAMCFNEI73_Ch0827), SAMCFNEI73_pC0630, SAMCFNEI73_pC1129, thcD (SAMCFNEI73_pC1879); 3-phenylpropionate/trans-cinnamate dioxygenase ferredoxin component: SAMCFNEI73_pC0628, mocE (SAMCFNEI73_pC1130).
- trans-2,3-Dihydroxycinnamate <=> 2-Hydroxy-6-ketononatrienedioate. trans-2,3-Dihydroxycinnamate + Oxygen <=> 2-Hydroxy-6-ketononatrienedioate (R06788, EC 1.13.11.16). Catalysed by 2,3-dihydroxyphenylpropionate 1,2-dioxygenase: SAMCFNEI73_pB0464.
- Coproporphyrin III <=> Fe-coproporphyrin III. Fe-coproporphyrin III + 2 H+ <=> Coproporphyrin III + Fe2+ (R11329, EC 4.99.1.9). Catalysed by protoporphyrin/coproporphyrin ferrochelatase: hemH.
- L-Galactose <=> L-Galactono-1,4-lactone. L-Galactose + NAD+ <=> L-Galactono-1,4-lactone + NADH + H+ (R07675, EC 1.1.1.122). Catalysed by D-threo-aldose 1-dehydrogenase: SAMCFNEI73_Ch0019.
- Oxaloacetate <=> L-Aspartate. L-Aspartate + 2-Oxoglutarate <=> Oxaloacetate + L-Glutamate (R00355, EC 2.6.1.1). Catalysed by aspartate aminotransferase: aatA, aatB, SAMCFNEI73_pC0304, SAMCFNEI73_pC1368.
- Glycine <=> 5-Aminolevulinate. Succinyl-CoA + Glycine <=> 5-Aminolevulinate + CoA + CO2 (R00830, EC 2.3.1.37). Catalysed by 5-aminolevulinate synthase: hemA (SAMCFNEI73_Ch3434).
- Sirohydrochlorin <=> Siroheme. Siroheme + 2 H+ <=> Fe2+ + Sirohydrochlorin (R02864, EC 4.99.1.4). Catalysed by uroporphyrin-III C-methyltransferase / precorrin-2 dehydrogenase / sirohydrochlorin ferrochelatase: cysG.
- N-Acetyl-L-citrulline <=> L-Citrulline. N-Acetyl-L-citrulline + H2O <=> Acetate + L-Citrulline (R09107, EC 3.5.1.16). Catalysed by acetylornithine deacetylase: argE.
- Anthraniloyl-CoA <=> 2-Methylquinolin-4-ol. Anthraniloyl-CoA + 2 Malonyl-CoA <=> 2-Methylquinolin-4-ol + 3 CO2 + 3 CoA (R12049, EC 2.3.1.-). Catalysed by acyl carrier protein: acpP (SAMCFNEI73_Ch1205), SAMCFNEI73_pC1794.
- Indoleglycerol phosphate <=> Indole. Indoleglycerol phosphate <=> Indole + D-Glyceraldehyde 3-phosphate (R02340, EC 4.2.1.20). Catalysed by tryptophan synthase alpha chain: trpA; tryptophan synthase beta chain: trpB.
- Nitrogen <=> Ammonia. 16 ATP + Nitrogen + 8 Reduced ferredoxin + 8 H+ + 16 H2O <=> 16 Orthophosphate + 16 ADP + 8 Oxidized ferredoxin + 2 Ammonia + Hydrogen (R05185, EC 1.18.6.1). Catalysed by nitrogenase molybdenum-iron protein alpha chain: nifD (SAMCFNEI73_pB0138); nitrogenase iron protein NifH: nifH (SAMCFNEI73_pB0137); nitrogenase molybdenum-iron protein beta chain: nifK (SAMCFNEI73_pB0139).
- Acetate <=> Acetyl-CoA. ATP + Acetate + CoA <=> AMP + Diphosphate + Acetyl-CoA (R00235, EC 6.2.1.1). Catalysed by acetyl-CoA synthetase: SAMCFNEI73_Ch3002, acsA (SAMCFNEI73_Ch3712), acsA (SAMCFNEI73_pB0360).
- L-Gulonate <=> L-Gulono-1,4-lactone. L-Gulono-1,4-lactone + H2O <=> L-Gulonate (R02933, EC 3.1.1.17). Catalysed by gluconolactonase: gnl (SAMCFNEI73_pC0284).
- 5,10-Methylenetetrahydrofolate <=> 5-Methyltetrahydrofolate. 5-Methyltetrahydrofolate + NAD+ <=> 5,10-Methylenetetrahydrofolate + NADH + H+ (R07168, EC 1.5.1.54). Catalysed by methylenetetrahydrofolate reductase (NADH): SAMCFNEI73_Ch2223, metF (SAMCFNEI73_Ch2487).
- 5-Aminopentanal <=> 5-Aminopentanoate. 5-Aminopentanal + NAD+ + H2O <=> 5-Aminopentanoate + NADH + H+ (R12215, EC 1.2.1.19). Catalysed by aminobutyraldehyde dehydrogenase: prr (SAMCFNEI73_Ch2536).
- Thiamin monophosphate <=> Thiamine. Thiamin monophosphate + H2O <=> Thiamine + Orthophosphate (R02135, EC 3.1.3.1). Catalysed by alkaline phosphatase: phoB.
- Thiamine <=> Thiamin diphosphate. ATP + Thiamine <=> AMP + Thiamin diphosphate (R00619, EC 2.7.6.2). Catalysed by thiamine pyrophosphokinase: SAMCFNEI73_Ch3631.
- 2-trans,6-trans-Farnesal <=> Farnesoic acid. 2-trans,6-trans-Farnesal + NAD+ + H2O <=> Farnesoic acid + NADH + H+ (R08146, EC 1.2.1.3). Catalysed by aldehyde dehydrogenase (NAD+): ald, dhaS.
- 5-Hydroxyisourate <=> 5-Hydroxy-2-oxo-4-ureido-2,5-dihydro-1H-imidazole-5-carboxylate. 5-Hydroxyisourate + H2O <=> 5-Hydroxy-2-oxo-4-ureido-2,5-dihydro-1H-imidazole-5-carboxylate (R06601, EC 3.5.2.17). Catalysed by 5-hydroxyisourate hydrolase: SAMCFNEI73_Ch2730, SAMCFNEI73_pC0877.
- (S)-Allantoin <=> Allantoate. (S)-Allantoin + H2O <=> Allantoate (R02425, EC 3.5.2.5). Catalysed by allantoinase: pucL (SAMCFNEI73_pC0874).
- Maleic acid <=> Fumarate (R01087, EC 5.2.1.1). Catalysed by maleate isomerase: SAMCFNEI73_pC1838.
- L-Threonine <=> 2-Oxobutanoate. L-Threonine <=> 2-Oxobutanoate + Ammonia (R00996, EC 4.3.1.19). Catalysed by threonine dehydratase: ilvA, tdcB, SAMCFNEI73_pC1584, SAMCFNEI73_pC1837.
- (Gal)1 (GlcNAc)2 (S)1 <=> (Gal)1 (GlcNAc)1 (S)1. G13074 + H2O <=> G01391 + N-Acetyl-D-glucosamine (R07809, EC 3.2.1.52). Catalysed by hexosaminidase: SAMCFNEI73_pC0928.
- (Gal)1 (GlcNAc)2 (S)2 <=> (Gal)1 (GlcNAc)1 (S)1. G13073 + H2O <=> G01391 + N-Acetyl-D-glucosamine 6-sulfate (R07810, EC 3.2.1.52). Catalysed by hexosaminidase: SAMCFNEI73_pC0928.
- S-Adenosyl-L-homocysteine <=> S-Ribosyl-L-homocysteine. S-Adenosyl-L-homocysteine + H2O <=> S-Ribosyl-L-homocysteine + Adenine (R00194, EC 3.2.2.9). Catalysed by adenosylhomocysteine nucleosidase: SAMCFNEI73_Ch0308.
- 7,8-Dihydroneopterin 3'-triphosphate <=> 6-Pyruvoyltetrahydropterin. 7,8-Dihydroneopterin 3'-triphosphate <=> 6-Pyruvoyltetrahydropterin + Triphosphate (R04286, EC 4.2.3.12). Catalysed by 6-pyruvoyltetrahydropterin/6-carboxytetrahydropterin synthase: SAMCFNEI73_pC1243.
- L-Serine <=> O-Acetyl-L-serine. L-Serine + Acetyl-CoA <=> O-Acetyl-L-serine + CoA (R00586, EC 2.3.1.30). Catalysed by serine O-acetyltransferase: cysE (SAMCFNEI73_Ch1614).
- UDP-N-acetyl-alpha-D-glucosamine <=> N-Acetyl-D-mannosamine. UDP-N-acetyl-alpha-D-glucosamine + H2O <=> N-Acetyl-D-mannosamine + UDP (R00414, EC 3.2.1.183). Catalysed by UDP-N-acetylglucosamine 2-epimerase (hydrolysing): SAMCFNEI73_pC1684.
- Ammonia <=> L-Glutamine. ATP + L-Glutamate + Ammonia <=> ADP + Orthophosphate + L-Glutamine (R00253, EC 6.3.1.2). Catalysed by glutamine synthetase: puuA (SAMCFNEI73_Ch0710), glnA (SAMCFNEI73_Ch1751), glnA (SAMCFNEI73_Ch2502), glnII (SAMCFNEI73_pC0574), SAMCFNEI73_pC1024.
- Very-long-chain acyl-CoA <=> Very-long-chain alpha-carboxyacyl-CoA. ATP + Very-long-chain acyl-CoA + HCO3- <=> ADP + Orthophosphate + Very-long-chain alpha-carboxyacyl-CoA (R13256, EC 6.4.1.-). Catalysed by acetyl-CoA/propionyl-CoA/long-chain acyl-CoA carboxylase, biotin carboxylase, biotin carboxyl carrier protein: bccA.
- (2R)-3-Sulfolactate <=> 3-Sulfopyruvate. (2R)-3-Sulfolactate + NAD+ <=> 3-Sulfopyruvate + NADH + H+ (R07136, EC 1.1.1.37). Catalysed by malate dehydrogenase: mdh.
- N(gamma)-Acetyldiaminobutyrate <=> Ectoine. N(gamma)-Acetyldiaminobutyrate <=> H2O + Ectoine (R06979, EC 4.2.1.108). Catalysed by L-ectoine synthase: ectC (SAMCFNEI73_Ch3714).
- 3-Oxopropanoate <=> Acetyl-CoA. 3-Oxopropanoate + CoA + NAD+ <=> Acetyl-CoA + CO2 + NADH + H+ (R00705, EC 1.2.1.18, 1.2.1.27). Catalysed by malonate-semialdehyde dehydrogenase (acetylating) / methylmalonate-semialdehyde dehydrogenase: mmsA (SAMCFNEI73_Ch0755).
- 3-Oxopropanoate <=> Acetyl-CoA. 3-Oxopropanoate + CoA + NADP+ <=> Acetyl-CoA + CO2 + NADPH + H+ (R00706, EC 1.2.1.18). Catalysed by malonate-semialdehyde dehydrogenase (acetylating) / methylmalonate-semialdehyde dehydrogenase: mmsA.
- Reduced FMN <=> FMN. Reduced FMN + NAD+ <=> FMN + NADH + H+ (R05705, EC 1.5.1.36). Catalysed by flavin-dependent trigonelline monooxygenase, reductase component: ntaB (SAMCFNEI73_pC1124).
- 2-Hydroxycyclohexane-1-carbonyl-CoA <=> 2-Oxocyclohexane-1-carbonyl-CoA. 2-Hydroxycyclohexane-1-carbonyl-CoA + NAD+ <=> 2-Oxocyclohexane-1-carbonyl-CoA + NADH + H+ (R05582, EC 1.1.1.-). Catalysed by 2-hydroxycyclohexanecarboxyl-CoA dehydrogenase: fabG (SAMCFNEI73_pC1486), fabG (SAMCFNEI73_pC1949).
- L-Xylulose 5-phosphate <=> L-Ribulose 5-phosphate. L-Ribulose 5-phosphate <=> L-Xylulose 5-phosphate (R03244, EC 5.1.3.22). Catalysed by L-ribulose-5-phosphate 3-epimerase: SAMCFNEI73_pC1533.
- Trimethylamine <=> 2-(Methylthio)ethanesulfonate. Trimethylamine + Coenzyme M <=> 2-(Methylthio)ethanesulfonate + Dimethylamine (R09124, EC 2.1.1.250). Catalysed by trimethylamine---corrinoid protein Co-methyltransferase: mttB (SAMCFNEI73_Ch0610), mttB (SAMCFNEI73_Ch0854), mttB (SAMCFNEI73_Ch2214), mttB (SAMCFNEI73_Ch2542).
- D-Galacturonate <=> D-Tagaturonate (R01983, EC 5.3.1.12). Catalysed by glucuronate isomerase: SAMCFNEI73_pC1038.
- Acetoacetate <=> (R)-3-Hydroxybutanoate. (R)-3-Hydroxybutanoate + NAD+ <=> Acetoacetate + NADH + H+ (R01361, EC 1.1.1.30). Catalysed by 3-hydroxybutyrate dehydrogenase: bdhA (SAMCFNEI73_Ch2721).
- 1-Dephospho-KDO2-lipid A <=> 1-PEtN-KDO2-lipid A. Phosphatidylethanolamine + 1-Dephospho-KDO2-lipid A <=> Diacylglycerol + 1-PEtN-KDO2-lipid A (R12202, EC 2.7.8.43). Catalysed by lipid A ethanolaminephosphotransferase: eptA (SAMCFNEI73_pC0998).
- Uracil <=> (Z)-3-Ureidoacrylate peracid. Uracil + Reduced FMN + Oxygen <=> (Z)-3-Ureidoacrylate peracid + FMN (R09936, EC 1.14.99.46). Catalysed by flavin reductase: rutF (SAMCFNEI73_pB0438).
- 3-Aminopropanal <=> beta-Alanine. 3-Aminopropanal + NAD+ + H2O <=> beta-Alanine + NADH + H+ (R00904, EC 1.2.1.3). Catalysed by aldehyde dehydrogenase (NAD+): ald, dhaS.
- 8-Amino-7-(carboxyamino)nonanoate <=> Dethiobiotin. 8-Amino-7-(carboxyamino)nonanoate + ATP <=> Dethiobiotin + ADP + Orthophosphate (R12934, EC 6.3.3.3). Catalysed by dethiobiotin synthetase: bioD.
- UDP-N-acetyl-alpha-D-glucosamine <=> UDP-N-acetyl-2-amino-2-deoxy-D-glucuronate. UDP-N-acetyl-alpha-D-glucosamine + 2 NAD+ + H2O <=> UDP-N-acetyl-2-amino-2-deoxy-D-glucuronate + 2 NADH + 2 H+ (R00421, EC 1.1.1.136). Catalysed by UDP-N-acetyl-D-glucosamine dehydrogenase: SAMCFNEI73_pC0820.
- 1D-myo-Inositol 3-phosphate <=> myo-Inositol. 1D-myo-Inositol 3-phosphate + H2O <=> myo-Inositol + Orthophosphate (R01187, EC 3.1.3.25). Catalysed by myo-inositol-1(or 4)-monophosphatase: SAMCFNEI73_Ch0844, suhB (SAMCFNEI73_Ch3199).
- Agmatine <=> Putrescine. Agmatine + H2O <=> Putrescine + Urea (R01157, EC 3.5.3.11). Catalysed by agmatinase: speB (SAMCFNEI73_Ch1351).
- N4-Acetylaminobutanal <=> 4-Acetamidobutanoate. N4-Acetylaminobutanal + NAD+ + H2O <=> 4-Acetamidobutanoate + NADH + H+ (R05050, EC 1.2.1.3). Catalysed by aldehyde dehydrogenase (NAD+): ald, dhaS.
- 6-Phospho-D-gluconate <=> 2-Dehydro-3-deoxy-6-phospho-D-gluconate. 6-Phospho-D-gluconate <=> 2-Dehydro-3-deoxy-6-phospho-D-gluconate + H2O (R02036, EC 4.2.1.12). Catalysed by phosphogluconate dehydratase: edd (SAMCFNEI73_Ch0706).
- D-Galactose <=> alpha-D-Galactose (R10619, EC 5.1.3.3). Catalysed by aldose 1-epimerase: galM (SAMCFNEI73_Ch3564), SAMCFNEI73_pA0060.
- 2-Oxo-2,3-dihydrofuran-5-acetate <=> 3-Oxoadipate. 2-Oxo-2,3-dihydrofuran-5-acetate + H2O <=> 3-Oxoadipate (R02991, EC 3.1.1.24). Catalysed by 3-oxoadipate enol-lactonase: catD (SAMCFNEI73_pC0511).
- 1-Acyl-sn-glycerol 3-phosphate <=> Phosphatidate. Phosphatidate + CoA <=> 1-Acyl-sn-glycerol 3-phosphate + Acyl-CoA (R02241, EC 2.3.1.51). Catalysed by 1-acyl-sn-glycerol-3-phosphate acyltransferase: plsC (SAMCFNEI73_Ch3028).
- 3-(Methylthio)propanoyl-CoA <=> 3-(Methylthio)acryloyl-CoA. 3-(Methylthio)propanoyl-CoA + Acceptor <=> 3-(Methylthio)acryloyl-CoA + Reduced acceptor (R11130, EC 1.3.99.41). Catalysed by 3-(methylsulfanyl)propanoyl-CoA dehydrogenase: mmgC (SAMCFNEI73_Ch0528), mmgC (SAMCFNEI73_Ch0918).
- Prephenate <=> 3-(4-Hydroxyphenyl)pyruvate. Prephenate + NAD+ <=> 3-(4-Hydroxyphenyl)pyruvate + CO2 + NADH + H+ (R01728, EC 1.3.1.12). Catalysed by cyclohexadieny/prephenate dehydrogenase: tyrC.
- L-Arogenate <=> L-Phenylalanine. L-Arogenate <=> L-Phenylalanine + H2O + CO2 (R00691, EC 4.2.1.51, 4.2.1.91). Catalysed by cyclohexadienyl dehydratase: pheC; prephenate dehydratase: pheA.
- UDP-glucuronate <=> UDP-D-xylose. UDP-glucuronate <=> UDP-D-xylose + CO2 (R01384, EC 4.1.1.35). Catalysed by UDP-glucuronate decarboxylase: SAMCFNEI73_Ch3078, SAMCFNEI73_pC1211.
- UDP-glucose <=> UDP-6-sulfoquinovose. UDP-glucose + Sulfite <=> UDP-6-sulfoquinovose + H2O (R05775, EC 3.13.1.1). Catalysed by UDP-sulfoquinovose synthase: sqdB (SAMCFNEI73_Ch3159).
- N-Acylsphingosine <=> Glucosylceramide. UDP-glucose + N-Acylsphingosine <=> UDP + Glucosylceramide (R01497, EC 2.4.1.80). Catalysed by ceramide glucosyltransferase: SAMCFNEI73_pC0014.
- Sphingosine 1-phosphate <=> Ethanolamine phosphate. Sphingosine 1-phosphate <=> Ethanolamine phosphate + Hexadecenal (R06516, EC 4.1.2.27). Catalysed by sphinganine-1-phosphate aldolase: SAMCFNEI73_pB0197.
- Methanol <=> Formaldehyde. Methanol + 2 Ferricytochrome cL <=> Formaldehyde + 2 Ferrocytochrome cL + 2 H+ (R01146, EC 1.1.2.10). Catalysed by lanthanide-dependent methanol dehydrogenase: xoxF (SAMCFNEI73_Ch0092), xoxF (SAMCFNEI73_pC0377).
- Hexadecanoic acid <=> Palmitoyl-CoA. ATP + Hexadecanoic acid + CoA <=> AMP + Palmitoyl-CoA + Diphosphate (R01280, EC 6.2.1.3). Catalysed by long-chain-fatty-acid---CoA ligase: fadD (SAMCFNEI73_Ch0488), SAMCFNEI73_pC1485.
- Ubiquinone + NADH + H+ => Ubiquinol + NAD+. Ubiquinone + NADH + H+ + 4 H+ <=> Ubiquinol + NAD+ + 4 H+ (R11945, EC 7.1.1.2). Catalysed by NADH-quinone oxidoreductase subunit E: nuoE (SAMCFNEI73_Ch1384), SAMCFNEI73_Ch1386, nuoE (SAMCFNEI73_Ch2567); NADH-quinone oxidoreductase subunit F: nuoF (SAMCFNEI73_Ch1385), nuoF (SAMCFNEI73_Ch2566); NADH-quinone oxidoreductase subunit G: nuoG (SAMCFNEI73_Ch1387), nuoG (SAMCFNEI73_Ch2565); NADH-quinone oxidoreductase subunit H: nuoH (SAMCFNEI73_Ch1388), nuoH (SAMCFNEI73_Ch2562); NADH-quinone oxidoreductase subunit I: nuoI (SAMCFNEI73_Ch1389), nuoI (SAMCFNEI73_Ch2563); NADH-quinone oxidoreductase subunit J: nuoJ (SAMCFNEI73_Ch1390), nuoJ (SAMCFNEI73_Ch2580); NADH-quinone oxidoreductase subunit K: nuoK (SAMCFNEI73_Ch1391), nuoK (SAMCFNEI73_Ch2579); NADH-quinone oxidoreductase subunit L: nuoL (SAMCFNEI73_Ch1392); NADH-quinone oxidoreductase subunit M: nuoM (SAMCFNEI73_Ch1393), nuoM (SAMCFNEI73_Ch2575); NADH-quinone oxidoreductase subunit N: nuoN (SAMCFNEI73_Ch1394), nuoN (SAMCFNEI73_Ch2574).
- D-Ribose 5-phosphate <=> 5-Phospho-alpha-D-ribose 1-diphosphate. ATP + D-Ribose 5-phosphate <=> AMP + 5-Phospho-alpha-D-ribose 1-diphosphate (R01049, EC 2.7.6.1). Catalysed by ribose-phosphate pyrophosphokinase: prsA (SAMCFNEI73_Ch2647).
- 2-Oxoadipate <=> Glutaryl-CoA. 2-Oxoadipate + CoA + NAD+ <=> Glutaryl-CoA + CO2 + NADH + H+ (R01933, EC 1.2.1.-). Catalysed by dihydrolipoyl dehydrogenase: lpdA; 2-oxoglutarate dehydrogenase E2 component (dihydrolipoamide succinyltransferase): sucB.
- 3-Dehydroshikimate <=> 3,4-Dihydroxybenzoate. 3-Dehydroshikimate <=> 3,4-Dihydroxybenzoate + H2O (R01627, EC 4.2.1.118). Catalysed by 3-dehydroshikimate dehydratase: hpd (SAMCFNEI73_pA0197), hpd (SAMCFNEI73_pC0017).
- Malonyl-[acyl-carrier protein] + Hexadecanoyl-[acp] <=> 3-Oxostearoyl-[acp]. Hexadecanoyl-[acp] + Malonyl-[acyl-carrier protein] <=> 3-Oxostearoyl-[acp] + Acyl-carrier protein + CO2 (R07762, EC 2.3.1.179, 2.3.1.41). Catalysed by 3-oxoacyl-[acyl-carrier-protein] synthase I: fabB, SAMCFNEI73_pC0156; 3-oxoacyl-[acyl-carrier-protein] synthase II: fabF.
